AGORA2 Sutterella wadsworthensis 3 1 45B: Glutamate metabolism
Organism: Sutterella wadsworthensis 3 1 45B
6 reactions and 10 genes.

- D-Glutamate <=> L-glutamate in the cytosol. glutamate racemase (EC 5.1.1.3), encoded by 742821.3.2213.peg.
- 2-Oxoglutarate + L-alanine <=> L-glutamate + Pyruvate in the cytosol. L-Alanine Transaminase (EC 2.6.1.2), encoded by 742821.3.911.peg.
- ATP + L-glutamate + Ammonium => ADP + L-glutamine + proton + hydrogenphosphate in the cytosol. Glutamine Synthetase (EC 6.3.1.2), encoded by 742821.3.1950_18.peg.
- 2 L-glutamate + Nicotinamide adenine dinucleotide phosphate <=> 2-Oxoglutarate + L-glutamine + proton + Nicotinamide adenine dinucleotide phosphate - reduced in the cytosol. L-Glutamate:NADP+ oxidoreductase (transaminating) (EC 1.4.1.13), encoded by (742821.3.peg.360 and 742821.3.peg.749 and 742821.3.peg.750) or (742821.3.peg.698 and 742821.3.peg.749).
- 2-Oxoglutarate + L-glutamine + proton + Nicotinamide adenine dinucleotide - reduced => 2 L-glutamate + Nicotinamide adenine dinucleotide in the cytosol. glutamate synthase (NADH2) (EC 1.4.1.13), encoded by 742821.3.698_2.peg or 742821.3.749_1.peg or 742821.3.750_2.peg.
- 2-Oxoglutarate + L-glutamine + proton + Nicotinamide adenine dinucleotide phosphate - reduced => 2 L-glutamate + Nicotinamide adenine dinucleotide phosphate in the cytosol. glutamate synthase (NADPH) (EC 1.4.1.13), encoded by 742821.3.peg.698 and (742821.3.peg.750 or 742821.3.peg.749).

Genes: 742821.3.911.peg, 742821.3.1950_18.peg, 742821.3.peg.360, 742821.3.peg.749, 742821.3.peg.750, 742821.3.peg.698, 742821.3.2213.peg, 742821.3.698_2.peg, 742821.3.749_1.peg, 742821.3.750_2.peg